1432_or_mb1_mdr_rdr_dp_mb2_lib_bz_fix (JorgeAEP/JorgeEspejel_MasterThesis): Alternate Carbon Metabolism
Organism: an organism or community that the file does not name
168 reactions and 220 genes.
The model file names no subsystems; reactions are grouped by the subsystem or pathway that their identifiers have in BiGG, VMH, KEGG or MetaCyc, so a group may be only a fragment of its pathway.

reaction | equation | compartment | EC | gene rule | PMID
2DDARAA: 2-dehydro-3-deoxy-D-arabinonate Aldolase | 2-dehydro-3-deoxy-D-arabinonate ⇌ Glycolaldehyde + Pyruvate | cytosol | - | KOCFGI_04743 | -
DDPGALA: 2-dehydro-3-deoxy-6-phosphogalactonate aldolase | 2-Dehydro-3-deoxy-D-galactonate 6-phosphate ⇌ Glyceraldehyde 3-phosphate + Pyruvate | cytosol | 4.1.2.21, 4.1.2.55 | KOCFGI_00165 | -
TGBPA: Tagatose-bisphosphate aldolase | D-Tagatose 1,6-biphosphate ⇌ Dihydroxyacetone phosphate + Glyceraldehyde 3-phosphate | cytosol | 4.1.2.40 | KOCFGI_04973 | -
ALKP: Alkaline phosphatase | Dihydroxyacetone phosphate + H2O → Dihydroxyacetone + Phosphate | cytosol | 3.1.3.1, 3.1.3.2 | KOCFGI_05832 | -
DHAPT: Dihydroxyacetone phosphotransferase | Dihydroxyacetone + Phosphoenolpyruvate → Dihydroxyacetone phosphate + Pyruvate | cytosol | 2.7.1.121 | KOCFGI_04582 or (KOCFGI_02813 and KOCFGI_03237 and KOCFGI_04583) or (KOCFGI_02813 and KOCFGI_04583 and KOCFGI_05072) or (KOCFGI_02813 and KOCFGI_04583 and KOCFGI_06007) or (KOCFGI_02813 and KOCFGI_03237 and KOCFGI_04583 and KOCFGI_05072) | -
FCLPA: L-fuculose 1-phosphate aldolase | L-Fuculose 1-phosphate ⇌ Dihydroxyacetone phosphate + L-Lactaldehyde | cytosol | 4.1.2.17 | KOCFGI_05080 or KOCFGI_05645 or KOCFGI_05659 | -
G3PD2: Glycerol-3-phosphate dehydrogenase (NADP) | Glycerol 3-phosphate + Nicotinamide adenine dinucleotide phosphate ⇌ Dihydroxyacetone phosphate + H+ + Nicotinamide adenine dinucleotide phosphate - reduced | cytosol | 1.1.1.94 | KOCFGI_02967 | -
LCADi: Lactaldehyde dehydrogenase | H2O + L-Lactaldehyde + Nicotinamide adenine dinucleotide → 2 H+ + L-Lactate + Nicotinamide adenine dinucleotide - reduced | cytosol | 1.2.1.22 | KOCFGI_00338 or KOCFGI_02047 or KOCFGI_02174 or KOCFGI_04047 or KOCFGI_04294 or KOCFGI_04326 or KOCFGI_04415 or KOCFGI_04688 | -
LCARS: Lacaldehyde reductase (S-propane-1,2-diol forming) | H+ + L-Lactaldehyde + Nicotinamide adenine dinucleotide - reduced ⇌ (S)-Propane-1,2-diol + Nicotinamide adenine dinucleotide | cytosol | 1.1.1.77 | KOCFGI_01144 or KOCFGI_02930 | -
PPDD: Propanediol dehydratase | (S)-Propane-1,2-diol → H2O + Propanal | cytosol | 4.2.1.28 | KOCFGI_05192 and KOCFGI_05193 | -
ALDD3y: Aldehyde dehydrogenase (propanal, NADP) | H2O + Nicotinamide adenine dinucleotide phosphate + Propanal → 2 H+ + Nicotinamide adenine dinucleotide phosphate - reduced + Propionate (n-C3:0) | cytosol | - | KOCFGI_02047 | -
ACCOAL: Acetate-CoA ligase (ADP-forming) | ATP + Coenzyme A + Propionate (n-C3:0) → ADP + Phosphate + Propanoyl-CoA | cytosol | 6.2.1.13 | KOCFGI_03182 | -
PCNO: Propanoyl-CoA:NADP+ 2-oxidoreductase | Nicotinamide adenine dinucleotide phosphate + Propanoyl-CoA ⇌ H+ + Nicotinamide adenine dinucleotide phosphate - reduced + Propenoyl-CoA | cytosol | 1.3.1.-, 1.3.1.84 | KOCFGI_02827 | -
PTA2: Phosphate acetyltransferase | Phosphate + Propanoyl-CoA → Coenzyme A + Propanoyl phosphate | cytosol | 2.3.1.222, 2.3.1.8 | KOCFGI_01441 | -
MCITL2: Methylisocitrate lyase | Methylisocitrate ⇌ Pyruvate + Succinate | cytosol | 4.1.3.30 | KOCFGI_01914 or KOCFGI_03929 or KOCFGI_05964 | -
2DGLCNRx: 2-dehydro-D-gluconate reductase (NADH) | 2-Dehydro-D-gluconate + H+ + Nicotinamide adenine dinucleotide - reduced → D-Gluconate + Nicotinamide adenine dinucleotide | cytosol | - | KOCFGI_02474 | -
5DKGR: 5-keto-D-gluconate 5-reductase | D-Gluconate + Nicotinamide adenine dinucleotide ⇌ 5-Dehydro-D-gluconate + H+ + Nicotinamide adenine dinucleotide - reduced | cytosol | - | KOCFGI_04506 or KOCFGI_05579 | -
5DGLCNR: 5-dehydro-D-gluconate reductase | 5-Dehydro-D-gluconate + H+ + Nicotinamide adenine dinucleotide phosphate - reduced → D-Gluconate + Nicotinamide adenine dinucleotide phosphate | cytosol | 1.1.1.69 | KOCFGI_04506 | -
GNK: Gluconokinase | ATP + D-Gluconate → 6-Phospho-D-gluconate + ADP + H+ | cytosol | 2.7.1.12 | KOCFGI_03960 or KOCFGI_05979 | -
GNP: Phosphogluconate phosphatase | 6-Phospho-D-gluconate + H2O → D-Gluconate + Phosphate | cytosol | - | KOCFGI_00287 | -
IDOND: L-idonate 5-dehydrogenase | 5-Dehydro-D-gluconate + H+ + Nicotinamide adenine dinucleotide - reduced ⇌ L-Idonate + Nicotinamide adenine dinucleotide | cytosol | 1.1.1.264, 1.1.1.366 | - | -
2DGLCNRy: 2-dehydro-D-gluconate reductase (NADPH) | 2-Dehydro-D-gluconate + H+ + Nicotinamide adenine dinucleotide phosphate - reduced → D-Gluconate + Nicotinamide adenine dinucleotide phosphate | cytosol | 1.1.1.215 | KOCFGI_02474 | -
2HH24DDH1: 2hh24dd hydratase | 2-Hydroxyhepta-2-4-dienedioate + H2O → 2,4-Dihydroxyhept-2-enedioate | cytosol | - | KOCFGI_02615 | -
DHEDAA: 2,4-dihydroxyhept-2-ene-1,7-dioic acid aldolase | 2,4-Dihydroxyhept-2-enedioate → Pyruvate + Succinic semialdehyde | cytosol | 4.1.2.52 | KOCFGI_02616 or (KOCFGI_02616 and KOCFGI_04817) or (KOCFGI_02616 and KOCFGI_05880) | -
2INSD: 2-Inosose dehydratase | 2-Inosose → D-2,3-Diketo 4-deoxy-epi-inositol + H2O | cytosol | 4.2.1.44 | KOCFGI_04030 | -
A5PISO: Arabinose-5-phosphate isomerase | D-Ribulose 5-phosphate ⇌ D-Arabinose 5-phosphate | cytosol | 5.3.1.13 | KOCFGI_02408 or KOCFGI_02644 | -
ACM6PH: N-acetylmuramate 6-phosphate hydrolase | N-acetylmuramate 6-phosphate + H2O → N-Acetyl-D-glucosamine 6-phosphate + D-Lactate | cytosol | 4.2.1.126 | KOCFGI_01781 | -
AGDC: N-acetylglucosamine-6-phosphate deacetylase | N-Acetyl-D-glucosamine 6-phosphate + H2O → Acetate + D-Glucosamine 6-phosphate | cytosol | 3.5.1.25 | KOCFGI_01785 | -
G6PDA: Glucosamine-6-phosphate deaminase | D-Glucosamine 6-phosphate + H2O → D-Fructose 6-phosphate + Ammonium | cytosol | 3.5.99.6 | KOCFGI_04128 | -
F6PP: D-fructose 6-phosphate phosphatase | D-Fructose 6-phosphate + H2O → D-Fructose + Phosphate | cytosol | - | KOCFGI_03318 or KOCFGI_05814 | -
HEX7: Hexokinase (D-fructose:ATP) | ATP + D-Fructose → ADP + D-Fructose 6-phosphate + H+ | cytosol | 2.7.1.1, 2.7.1.4 | KOCFGI_03667 or KOCFGI_04754 | -
MAN6PI: Mannose-6-phosphate isomerase | D-Mannose 6-phosphate ⇌ D-Fructose 6-phosphate | cytosol | 5.3.1.8 | KOCFGI_02935 or KOCFGI_04378 | -
SBTPD: Sorbitol-6-phosphate dehydrogenase | Nicotinamide adenine dinucleotide + D-Sorbitol 6-phosphate ⇌ D-Fructose 6-phosphate + H+ + Nicotinamide adenine dinucleotide - reduced | cytosol | 1.1.1.140 | - | -
XYLI2: Xylose isomerase | D-Glucose ⇌ D-Fructose | cytosol | 5.3.1.5 | KOCFGI_02508 | -
AMANAPEr: N-acetylmannosamine 6-phosphate epimerase | N-Acetyl-D-mannosamine 6-phosphate ⇌ N-Acetyl-D-glucosamine 6-phosphate | cytosol | 5.1.3.9 | KOCFGI_02710 | -
ADNUC: Adenosine hydrolase | Adenosine + H2O → Adenine + D-Ribose | cytosol | 3.2.2.1, 3.2.2.7, 3.2.2.8 | KOCFGI_02528 or KOCFGI_03629 | -
RBK: Ribokinase | ATP + D-Ribose → ADP + H+ + Alpha-D-Ribose 5-phosphate | cytosol | 2.7.1.15 | KOCFGI_03632 or KOCFGI_04547 or KOCFGI_05390 | -
PPM: Phosphopentomutase | Alpha-D-Ribose 1-phosphate ⇌ Alpha-D-Ribose 5-phosphate | cytosol | 5.4.2.2, 5.4.2.7 | KOCFGI_02453 or KOCFGI_03361 | -
R5PP: Ribose 5-phosphate phosphatase | H2O + Alpha-D-Ribose 5-phosphate → Phosphate + D-Ribose | cytosol | - | KOCFGI_03318 or KOCFGI_05814 | -
ALCD1: Alcohol dehydrogenase (methanol) | Methanol + Nicotinamide adenine dinucleotide ⇌ Formaldehyde + H+ + Nicotinamide adenine dinucleotide - reduced | cytosol | 1.1.1.244 | KOCFGI_01144 or KOCFGI_02930 | -
ALCD19: Alcohol dehydrogenase (glycerol) | D-Glyceraldehyde + H+ + Nicotinamide adenine dinucleotide - reduced ⇌ Glycerol + Nicotinamide adenine dinucleotide | cytosol | 1.1.1.21, 1.1.1.72 | KOCFGI_01144 or KOCFGI_01860 or KOCFGI_02047 or KOCFGI_02174 or KOCFGI_05270 or KOCFGI_05572 | -
GLYCDx: Glycerol dehydrogenase | Glycerol + Nicotinamide adenine dinucleotide → Dihydroxyacetone + H+ + Nicotinamide adenine dinucleotide - reduced | cytosol | 1.1.1.6 | KOCFGI_04299 or KOCFGI_04312 | -
GLYK: Glycerol kinase | ATP + Glycerol → ADP + Glycerol 3-phosphate + H+ | cytosol | 2.7.1.30 | KOCFGI_04653 or KOCFGI_05561 or KOCFGI_05855 | -
G3PT: Glycerol-3-phosphatase | Glycerol 3-phosphate + H2O → Glycerol + Phosphate | cytosol | 3.1.3.2, 3.1.3.21 | KOCFGI_00139 | -
ALCD4: Alcohol dehydrogenase (butanol) | Butanol + Nicotinamide adenine dinucleotide ⇌ Butanal + H+ + Nicotinamide adenine dinucleotide - reduced | cytosol | 1.1.1.- | KOCFGI_01860 or KOCFGI_02930 | -
ALDD4: Aldehyde dehydrogenase (butanal, NAD) | Butanal + H2O + Nicotinamide adenine dinucleotide → Butyrate (n-C4:0) + 2 H+ + Nicotinamide adenine dinucleotide - reduced | cytosol | - | KOCFGI_04415 | -
BUTCT: Acetyl-CoA:butyrate-CoA transferase | Acetyl-CoA + Butyrate (n-C4:0) → Acetate + Butanoyl-CoA | cytosol | 2.8.3.8 | KOCFGI_03487 | -
ALDD19xr: Aldehyde dehydrogenase (phenylacetaldehyde, NAD) | H2O + Nicotinamide adenine dinucleotide + Phenylacetaldehyde ⇌ 2 H+ + Nicotinamide adenine dinucleotide - reduced + Phenylacetic acid | cytosol | 1.2.1.39, 1.2.1.5 | KOCFGI_00338 or KOCFGI_02047 or KOCFGI_04047 or KOCFGI_04777 or KOCFGI_06042 | -
PACCOAL: Phenylacetate-CoA ligase | ATP + Coenzyme A + Phenylacetic acid → AMP + Phenylacetyl-CoA + Diphosphate | cytosol | 6.2.1.30 | KOCFGI_02564 | -
PACCOAE: Ring 1,2-phenylacetyl-CoA epoxidase (NADPH) | H+ + Nicotinamide adenine dinucleotide phosphate - reduced + O2 + Phenylacetyl-CoA → H2O + Nicotinamide adenine dinucleotide phosphate + Ring 1,2-epoxyphenylacetyl-CoA | cytosol | - | (KOCFGI_02571 and KOCFGI_02572 and KOCFGI_02573) or (KOCFGI_02569 and KOCFGI_02570 and KOCFGI_02571 and KOCFGI_02572 and KOCFGI_02573) | -
REPHACCOAI: Ring 1,2-epoxyphenylacetyl-CoA isomerase (oxepin-CoA forming) | Ring 1,2-epoxyphenylacetyl-CoA ⇌ 2-oxepin-2(3H)-ylideneacetyl-CoA | cytosol | - | KOCFGI_02562 | -
OXCOAHDH: Oxepin-CoA hydrolase/ 3-oxo-5,6-dehydrosuberyl-CoA semialdehyde dehydrogenase (NADP+) | 2-oxepin-2(3H)-ylideneacetyl-CoA + 2 H2O + Nicotinamide adenine dinucleotide phosphate → 3-oxo-5,6-dehydrosuberyl-CoA + 2 H+ + Nicotinamide adenine dinucleotide phosphate - reduced | cytosol | - | KOCFGI_02567 | -
OXDHCOAT: 3-oxo-5,6-dehydrosuberyl-CoA thiolase | 3-oxo-5,6-dehydrosuberyl-CoA + Coenzyme A → 2,3-dehydroadipyl-CoA + Acetyl-CoA | cytosol | 2.3.1.223 | (KOCFGI_02562 and KOCFGI_02574) or (KOCFGI_02562 and KOCFGI_03489) | -
DHACOAH: 2,3-dehydroadipyl-CoA hydratase | 2,3-dehydroadipyl-CoA + H2O ⇌ (3S)-3-Hydroxyadipyl-CoA | cytosol | 4.2.1.17 | KOCFGI_05818 | -
HADPCOADH3: 3-hydroxyadipyl-CoA dehydrogenase (NAD+) | (3S)-3-Hydroxyadipyl-CoA + Nicotinamide adenine dinucleotide ⇌ H+ + Nicotinamide adenine dinucleotide - reduced + 3-Oxoadipyl-CoA | cytosol | 1.1.1.157, 1.1.1.35 | - | -
ACACCT: Acetyl-CoA:acetoacetyl-CoA transferase | Acetoacetate + Acetyl-CoA → Acetoacetyl-CoA + Acetate | cytosol | 2.8.3.8, 2.8.3.9 | KOCFGI_04049 | -
HXCT: Acetyl-CoA:hexanoate-CoA transferase | Acetyl-CoA + Hexanoate (n-C6:0) → Acetate + Hexanoyl-CoA (n-C6:0CoA) | cytosol | 2.8.3.8 | KOCFGI_03487 | -
PACOAT: Phenylacetyl-CoA thioesterase | H2O + Phenylacetyl-CoA → Coenzyme A + H+ + Phenylacetic acid | cytosol | - | KOCFGI_02563 | -
ALLTAMH: Allantoate amidohydrolase | Allantoate + 2 H2O + 2 H+ → CO2 + 2 Ammonium + (-)-Ureidoglycolate | cytosol | 3.5.3.9 | KOCFGI_01885 or KOCFGI_02241 or KOCFGI_02637 | -
ALTRH: Altronate hydrolase | D-Altronate → 2-Dehydro-3-deoxy-D-gluconate + H2O | cytosol | 4.2.1.7 | KOCFGI_02435 | -
DDGLK: 2-dehydro-3-deoxygluconokinase | 2-Dehydro-3-deoxy-D-gluconate + ATP → 2-Dehydro-3-deoxy-D-gluconate 6-phosphate + ADP + H+ | cytosol | 2.7.1.178, 2.7.1.45 | KOCFGI_02131 or KOCFGI_04972 | -
AMANK: N-acetyl-D-mannosamine kinase | N-Acetyl-D-mannosamine + ATP → N-Acetyl-D-mannosamine 6-phosphate + ADP + H+ | cytosol | 2.7.1.60 | KOCFGI_02192 or KOCFGI_02704 or KOCFGI_04552 or KOCFGI_03239 | -
ARABDI: L-fucose isomerase | D Arabinose ⇌ D-Ribulose | cytosol | 5.3.1.3 | - | -
ARAI: L-arabinose isomerase | L-Arabinose ⇌ L-Ribulose | cytosol | 5.3.1.4, 5.3.1.5 | - | -
RBK_L1: L-ribulokinase (L-ribulose) | ATP + L-Ribulose → ADP + H+ + L-Ribulose 5-phosphate | cytosol | 2.7.1.16 | KOCFGI_05197 or KOCFGI_05395 | -
RBP4E: L-ribulose-phosphate 4-epimerase | L-Ribulose 5-phosphate ⇌ D-Xylulose 5-phosphate | cytosol | 5.1.3.4 | - | -
ARGDr: Arginine deiminase | L-Arginine + H2O → L-Citrulline + Ammonium | cytosol | 3.5.3.6 | KOCFGI_03737 | -
ASCBPL: L-ascorbate 6-phosphate lactonase | L-ascorbate-6-phosphate + H2O → 3-keto-L-gulonate-6-phosphate + H+ | cytosol | 3.1.1.- | KOCFGI_03080 or KOCFGI_04305 | -
KG6PDC: 3-keto-L-gulonate 6-phosphate decarboxylase | 3-keto-L-gulonate-6-phosphate + H+ → CO2 + L-Xylulose 5-phosphate | cytosol | 4.1.1.85 | KOCFGI_04756 | -
X5PL3E: L-xylulose 5-phosphate 3-epimerase | L-Xylulose 5-phosphate → L-Ribulose 5-phosphate | cytosol | 5.-.-.-, 5.1.3.22 | - | -
CDGUNPD: 3,5-cyclic-nucleotide phosphodiesterase | H2O + Cyclic diguanosine monophosphate → H+ + 5-Phosphoguanylyl(3->5)guanosine | cytosol | - | KOCFGI_00366 or KOCFGI_01740 or KOCFGI_02032 or KOCFGI_02500 or KOCFGI_04008 or KOCFGI_04957 or KOCFGI_06250 | -
CINNDO: Cinnamate dioxygenase | Trans-Cinnamate + H+ + Nicotinamide adenine dinucleotide - reduced + O2 → Cis-3-(3-carboxyethenyl)-3,5-cyclohexadiene-1,2-diol + Nicotinamide adenine dinucleotide | cytosol | 1.14.12.19 | KOCFGI_00134 and KOCFGI_02184 | -
DHCIND: 2,3-dihydroxycinnamate dehydrogenase | Cis-3-(3-carboxyethenyl)-3,5-cyclohexadiene-1,2-diol + Nicotinamide adenine dinucleotide → 2,3-dihydroxicinnamic acid + H+ + Nicotinamide adenine dinucleotide - reduced | cytosol | 1.3.1.87 | - | -
DHCINDO: 2,3-dihydroxycinnamate 1,2-dioxygenase | 2,3-dihydroxicinnamic acid + O2 → H+ + 2-hydroxy-6-ketononatrienedioate | cytosol | 1.13.11.16 | - | -
HKNTDH: 2-hydroxy-6-ketononotrienedioate hydrolase | H2O + 2-hydroxy-6-ketononatrienedioate → Fumarate + H+ + 2-Oxopent-4-enoate | cytosol | 3.7.1.14 | KOCFGI_00609 or KOCFGI_04920 | -
OP4ENH: 2-oxopent-4-enoate hydratase | H2O + 2-Oxopent-4-enoate → 4-Hydroxy-2-oxopentanoate | cytosol | 4.2.1.80 | KOCFGI_02615 | -
HOPNTAL: 4-hydroxy-2-oxopentanoate aldolase | 4-Hydroxy-2-oxopentanoate → Acetaldehyde + Pyruvate | cytosol | 4.1.2.n4, 4.1.3.39 | - | -
ALDD2x: Aldehyde dehydrogenase (acetaldehyde, NAD) | Acetaldehyde + H2O + Nicotinamide adenine dinucleotide → Acetate + 2 H+ + Nicotinamide adenine dinucleotide - reduced | cytosol | 1.2.1.3, 1.2.1.5 | KOCFGI_00338 or KOCFGI_02047 or KOCFGI_02174 or KOCFGI_02553 or KOCFGI_02561 or KOCFGI_04047 or KOCFGI_04415 or KOCFGI_04597 or KOCFGI_04688 or KOCFGI_04720 or KOCFGI_05016 or KOCFGI_05162 or KOCFGI_05362 or KOCFGI_05813 | -
ALDD2y: Aldehyde dehydrogenase (acetaldehyde, NADP) | Acetaldehyde + H2O + Nicotinamide adenine dinucleotide phosphate → Acetate + 2 H+ + Nicotinamide adenine dinucleotide phosphate - reduced | cytosol | 1.2.1.-, 1.2.1.4, 1.2.1.5 | KOCFGI_00338 or KOCFGI_02047 or KOCFGI_02553 or KOCFGI_02902 or KOCFGI_04688 or KOCFGI_05162 or KOCFGI_05362 or KOCFGI_06469 | -
CYTDH: Cytidine hydrolase | Cytidine + H2O → Cytosine + D-Ribose | cytosol | 3.2.2.3, 3.2.2.8 | KOCFGI_02528 or KOCFGI_03629 or KOCFGI_05307 | -
D5KGK: 2-Deoxy-5-Keto-D-gluconate kinase | ATP + 2-Deoxy-5-keto-D-gluconic acid → ADP + 2-Deoxy-5-keto-D-gluconic acid 6-phosphate + H+ | cytosol | 2.7.1.92 | KOCFGI_00540 or KOCFGI_00543 | -
D5KGPA: 2-Deoxy-5-keto-D-gluconate 6-phosphate aldolase | 2-Deoxy-5-keto-D-gluconic acid 6-phosphate → Dihydroxyacetone phosphate + Malonate semialdehyde | cytosol | 4.1.2.29 | - | -
DAPAL: 2,3-diaminopropionate amonnia lyase | 2,3-diaminopropionate + H2O → 2 Ammonium + Pyruvate | cytosol | 4.3.1.15 | KOCFGI_01410 | -
DKGLCNR1: 2,5-diketo-D-gluconate reductase | 2,5-diketo-D-gluconate + H+ + Nicotinamide adenine dinucleotide phosphate - reduced → 2-Dehydro-L-gulonate + Nicotinamide adenine dinucleotide phosphate | cytosol | - | KOCFGI_00403 or KOCFGI_03066 | -
2DGULRGx: 2-Dehydro-L-gulonate reductase to gluconate (NADH) | 2-Dehydro-L-gulonate + H+ + Nicotinamide adenine dinucleotide - reduced → D-Gluconate + Nicotinamide adenine dinucleotide | cytosol | - | KOCFGI_02474 | -
2DGULRGy: 2-Dehydro-L-gulonate reductase to gluconate (NADPH) | 2-Dehydro-L-gulonate + H+ + Nicotinamide adenine dinucleotide phosphate - reduced → D-Gluconate + Nicotinamide adenine dinucleotide phosphate | cytosol | - | KOCFGI_02474 | -
2DGULRx: 2-dehydro-L-gulonate reductase (NADH) | 2-Dehydro-L-gulonate + H+ + Nicotinamide adenine dinucleotide - reduced → L-Idonate + Nicotinamide adenine dinucleotide | cytosol | - | KOCFGI_02474 | -
2DGULRy: 2-dehydro-L-gulonate reductase (NADPH) | 2-Dehydro-L-gulonate + H+ + Nicotinamide adenine dinucleotide phosphate - reduced → L-Idonate + Nicotinamide adenine dinucleotide phosphate | cytosol | - | KOCFGI_02474 | -
DKGLCNR2x: 2,5-diketo-D-gluconate reductase (NADH) | 2,5-diketo-D-gluconate + H+ + Nicotinamide adenine dinucleotide - reduced → 5-Dehydro-D-gluconate + Nicotinamide adenine dinucleotide | cytosol | - | KOCFGI_02474 | -
DKGLCNR2y: 2,5-diketo-D-gluconate reductase (NADPH) | 2,5-diketo-D-gluconate + H+ + Nicotinamide adenine dinucleotide phosphate - reduced → 5-Dehydro-D-gluconate + Nicotinamide adenine dinucleotide phosphate | cytosol | 1.1.1.215 | KOCFGI_02474 | -
DRBK: Deoxyribokinase | ATP + Deoxyribose → 2-Deoxy-D-ribose 5-phosphate + ADP + H+ | cytosol | 2.7.1.15 | KOCFGI_04253 | -
DRPA: Deoxyribose-phosphate aldolase | 2-Deoxy-D-ribose 5-phosphate → Acetaldehyde + Glyceraldehyde 3-phosphate | cytosol | 4.1.2.4 | KOCFGI_03366 or KOCFGI_04293 or KOCFGI_04303 | -
PPM2: Phosphopentomutase 2 (deoxyribose) | 2-Deoxy-D-ribose 1-phosphate ⇌ 2-Deoxy-D-ribose 5-phosphate | cytosol | 5.4.2.7 | KOCFGI_03361 | -
DTARTD: D(-)-tartrate dehydratase | D-tartrate → H2O + Oxaloacetate | cytosol | 4.2.1.81 | KOCFGI_02781 | -
F1PP: D-fructose 1-phosphate phosphatase | D-Fructose 1-phosphate + H2O → D-Fructose + Phosphate | cytosol | - | KOCFGI_03318 or KOCFGI_05814 | -
FCI: L-fucose isomerase | L-Fucose ⇌ L-fuculose | cytosol | 5.3.1.3 | - | -
FCLK: L-fuculokinase | ATP + L-fuculose → ADP + L-Fuculose 1-phosphate + H+ | cytosol | 2.7.1.51 | KOCFGI_03845 | -
FFSD: Beta-fructofuranosidase | H2O + Sucrose 6-phosphate → D-Fructose + D-Glucose 6-phosphate | cytosol | 3.2.1.26 | - | -
FRULYSDG: Fructoselysine phosphate deglycase | Fructoselysine Phosphate + H2O ⇌ D-Glucose 6-phosphate + L-Lysine | cytosol | - | KOCFGI_04350 | -
PGMT: Phosphoglucomutase | D-Glucose 1-phosphate ⇌ D-Glucose 6-phosphate | cytosol | 5.4.2.2, 5.4.2.5, 5.4.2.8 | KOCFGI_02453 or KOCFGI_05918 | -
TRE6PS: Alpha,alpha-trehalose-phosphate synthase (UDP-forming) | D-Glucose 6-phosphate + UDPglucose → H+ + Alpha,alpha'-Trehalose 6-phosphate + UDP | cytosol | 2.4.1.15 | KOCFGI_06312 | -
TRE6PH: Trehalose-6-phosphate hydrolase | H2O + Alpha,alpha'-Trehalose 6-phosphate → D-Glucose 6-phosphate + D-Glucose | cytosol | 3.2.1.122, 3.2.1.93 | KOCFGI_02129 or KOCFGI_03912 | -
TRE6PP: Trehalose-phosphatase | H2O + Alpha,alpha'-Trehalose 6-phosphate → Phosphate + Trehalose | cytosol | 3.1.3.12 | KOCFGI_04451 | -
TREP | Phosphate + Trehalose → D-Glucose 1-phosphate + D-Glucose | cytosol | - | - | -
MLTP3: Maltodextrin phosphorylase (maltoheptaose) | Maltoheptaose + Phosphate ⇌ D-Glucose 1-phosphate + Maltohexaose | cytosol | 2.4.1.1 | - | -
MLTG4: Maltodextrin glucosidase (maltohexaose) | H2O + Maltohexaose → D-Glucose + Maltopentaose | cytosol | 3.2.1.20 | KOCFGI_02129 | -
MLTG3: Maltodextrin glucosidase (maltopentaose) | H2O + Maltopentaose → D-Glucose + Maltotetraose | cytosol | 3.2.1.20, 3.2.1.74 | KOCFGI_02129 | -
MLTG2: Maltodextrin glucosidase (maltotetraose) | H2O + Maltotetraose → D-Glucose + Maltotriose | cytosol | - | KOCFGI_02129 | -
MLTG1: Maltodextrin glucosidase (maltotriose) | H2O + Maltotriose → D-Glucose + Maltose | cytosol | 3.2.1.20 | KOCFGI_02129 | -
MOTS1: Maltooligosyltrehalose synthase (maltotetraose) | Maltotetraose → Maltosyltrehalose | cytosol | - | KOCFGI_02652 | -
MOTH1: Maltooligosyltrehalose trehalohydrolase (maltosyltrehalose) | H2O + Maltosyltrehalose → Maltose + Trehalose | cytosol | - | KOCFGI_02650 | -
MOTS2: Maltooligosyltrehalose synthase (maltopentaose) | Maltopentaose → Maltotriosyltrehalose | cytosol | - | KOCFGI_02652 | -
MOTH2: Maltooligosyltrehalose trehalohydrolase (maltotriosyltrehalose) | H2O + Maltotriosyltrehalose → Maltotriose + Trehalose | cytosol | - | - | -
MOTS3: Maltooligosyltrehalose synthase (maltohexaose) | Maltohexaose → Maltotetraosyltrehalose | cytosol | - | KOCFGI_02652 | -
MOTH3: Maltooligosyltrehalose trehalohydrolase (maltotetraosyltrehalose) | H2O + Maltotetraosyltrehalose → Maltotetraose + Trehalose | cytosol | - | - | -
FORCT: Formyl-CoA Transferase | Formyl-CoA(4-) + Oxalate ⇌ Formate + Oxalyl-CoA | cytosol | 2.8.3.16 | KOCFGI_06005 | -
FRULYSK: Fructoselysine Kinase | ATP + Fructoselysine → ADP + Fructoselysine Phosphate + H+ | cytosol | - | KOCFGI_04354 | -
G2PP: Glycerol-2-phosphate phosphatase | Glycerol 2-phosphate + H2O → Glycerol + Phosphate | cytosol | 3.1.3.19 | KOCFGI_02380 | -
G2PPpp: Glycerol 2-phosphate phosphatase (periplasmic) | Glycerol 2-phosphate + H2O → Glycerol + Phosphate | periplasm | 3.1.3.19 | KOCFGI_05832 | -
GALCTD: Galactarate dehydratase | D-Galactarate → 5-Dehydro-4-deoxy-D-glucarate + H2O | cytosol | 4.2.1.42 | KOCFGI_04241 | -
GLCRAL: 5-dehydro-4-deoxyglucarate aldolase | 5-Dehydro-4-deoxy-D-glucarate → 2-Hydroxy-3-oxopropanoate + Pyruvate | cytosol | 4.1.2.20 | KOCFGI_04817 | -
HPYRI: Hydroxypyruvate isomerase | Hydroxypyruvate ⇌ 2-Hydroxy-3-oxopropanoate | cytosol | 5.3.1.22 | KOCFGI_03291 | -
TRSARr: Tartronate semialdehyde reductase | 2-Hydroxy-3-oxopropanoate + H+ + Nicotinamide adenine dinucleotide - reduced ⇌ (R)-Glycerate + Nicotinamide adenine dinucleotide | cytosol | 1.1.1.60 | KOCFGI_03292 or KOCFGI_05082 or KOCFGI_05159 or KOCFGI_05975 | -
GALCTND: Galactonate dehydratase | D-Galactonate → 2-Dehydro-3-deoxy-D-galactonate + H2O | cytosol | 4.2.1.140, 4.2.1.6 | KOCFGI_04557 | -
DDGALK: 2-dehydro-3-deoxygalactonokinase | 2-Dehydro-3-deoxy-D-galactonate + ATP → 2-Dehydro-3-deoxy-D-galactonate 6-phosphate + ADP + H+ | cytosol | 2.7.1.178, 2.7.1.58 | KOCFGI_00166 | -
GLCRD: Glucarate dehydratase | D-Glucarate → 5-Dehydro-4-deoxy-D-glucarate + H2O | cytosol | 4.2.1.40 | KOCFGI_05736 | -
GLTPD: Galactitol-1-phosphate dehydrogenase | Galactitol 1-phosphate + Nicotinamide adenine dinucleotide ⇌ H+ + Nicotinamide adenine dinucleotide - reduced + D-Tagatose 6-phosphate | cytosol | 1.1.1.251 | KOCFGI_01987 or KOCFGI_04055 or KOCFGI_05854 | -
PFK_2: Phosphofructokinase | ATP + D-Tagatose 6-phosphate → ADP + H+ + D-Tagatose 1,6-biphosphate | cytosol | 2.7.1.11, 2.7.1.144, 2.7.1.56 | KOCFGI_04973 | -
GUI1: Glucuronate isomerase (D-glucuronate) | D-Glucuronate ⇌ D-Fructuronate | cytosol | 5.3.1.12 | - | -
MANAO: Mannonate oxidoreductase | D-Mannonate + Nicotinamide adenine dinucleotide ⇌ D-Fructuronate + H+ + Nicotinamide adenine dinucleotide - reduced | cytosol | 1.1.1.57 | KOCFGI_02227 | -
GUI2: Glucuronate isomerase (D-galacturonate) | D-Galacturonate ⇌ D-Tagaturonate | cytosol | 5.3.1.12 | - | -
TAGURr: Tagaturonate reductase | D-Altronate + Nicotinamide adenine dinucleotide ⇌ H+ + Nicotinamide adenine dinucleotide - reduced + D-Tagaturonate | cytosol | 1.1.1.58 | KOCFGI_03212 | -
HPYRP: 3-phosphohydroxypyruvate phosphatase | 3-Phosphohydroxypyruvate + H2O → Hydroxypyruvate + Phosphate | cytosol | - | KOCFGI_02081 | -
HPYRRx: Hydroxypyruvate reductase (NADH) | H+ + Hydroxypyruvate + Nicotinamide adenine dinucleotide - reduced → (R)-Glycerate + Nicotinamide adenine dinucleotide | cytosol | 1.1.1.26, 1.1.1.29, 1.1.1.81 | KOCFGI_02331 or KOCFGI_02474 or KOCFGI_03321 or KOCFGI_03344 or KOCFGI_04288 or KOCFGI_05361 | -
HPYRRy: Hydroxypyruvate reductase (NADPH) | H+ + Hydroxypyruvate + Nicotinamide adenine dinucleotide phosphate - reduced → (R)-Glycerate + Nicotinamide adenine dinucleotide phosphate | cytosol | 1.1.1.79, 1.1.1.81 | KOCFGI_02331 or KOCFGI_02474 or KOCFGI_03293 or KOCFGI_03344 | -
INOSR: Ketoinositol reductase | 2-Inosose + H+ + Nicotinamide adenine dinucleotide phosphate - reduced → Myo-Inositol + Nicotinamide adenine dinucleotide phosphate | cytosol | - | KOCFGI_02191 or KOCFGI_04764 | -
LACZ: B-galactosidase | H2O + Lactose → D-Galactose + D-Glucose | cytosol | 3.2.1.108, 3.2.1.23 | KOCFGI_03699 | -
MALDDH: Malate decarboxylating oxidoreductase (decarboxylating) | D-Malate + Nicotinamide adenine dinucleotide → CO2 + Nicotinamide adenine dinucleotide - reduced + Pyruvate | cytosol | 1.1.1.83 | KOCFGI_04830 | -
MBCOAi: 3-Methylbutanoyl-CoA:(acceptor) 2,3-oxidoreductase | Flavin adenine dinucleotide oxidized + Isovaleryl-CoA ⇌ Flavin adenine dinucleotide reduced + 3-Methylbut-2-enoyl-CoA | cytosol | 1.3.8.4, 1.3.8.7, 1.3.99.10 | KOCFGI_03777 | -
MCITD: 2-methylcitrate dehydratase | 2-Methylcitrate → Cis-2-Methylaconitate + H2O | cytosol | 4.2.1.79 | KOCFGI_05171 | -
MICITDr: 2-methylisocitrate dehydratase | Cis-2-Methylaconitate + H2O ⇌ Methylisocitrate | cytosol | 4.2.1.99 | KOCFGI_05172 | -
MLTG5: Maltodextrin glucosidase (maltoheptaose) | H2O + Maltoheptaose → D-Glucose + Maltohexaose | cytosol | 3.2.1.20 | KOCFGI_02129 | -
MMM: Methylmalonyl-CoA mutase | Succinyl-CoA → (S)-Methylmalonyl-CoA | cytosol | - | KOCFGI_05443 | -
MMCD: Methylmalonyl-CoA decarboxylase | H+ + (S)-Methylmalonyl-CoA → CO2 + Propanoyl-CoA | cytosol | 4.1.1.41, 4.1.1.9 | - | -
MME: Methylmalonyl-CoA epimerase | (R)-Methylmalonyl-CoA ⇌ (S)-Methylmalonyl-CoA | cytosol | 5.1.99.1 | KOCFGI_04369 | -
MMM2: Methylmalonyl-CoA mutase | Succinyl-CoA → (R)-Methylmalonyl-CoA | cytosol | 5.4.99.2 | KOCFGI_05443 or (KOCFGI_00373 and KOCFGI_00374) or (KOCFGI_05756 and KOCFGI_05758) | -
MNNH: D-mannonate hydrolyase | D-Mannonate → 2-Dehydro-3-deoxy-D-gluconate + H2O | cytosol | 4.2.1.8 | KOCFGI_00760 | -
MOTS4: Maltooligosyltrehalose synthase (maltoheptaose) | Maltoheptaose → Maltopentaosyltrehalose | cytosol | - | KOCFGI_02652 | -
MOTH4: Maltooligosyltrehalose trehalohydrolase (maltopentaosyltrehalose) | H2O + Maltopentaosyltrehalose → Maltopentaose + Trehalose | cytosol | - | - | -
PGLYCP: Phosphoglycolate phosphatase | 2-Phosphoglycolate + H2O → Glycolate + Phosphate | cytosol | 3.1.3.18 | KOCFGI_01135 or KOCFGI_01461 or KOCFGI_04284 or KOCFGI_05850 | -
GLYCTO2: Glycolate oxidase | Glycolate + Ubiquinone-8 → Glyoxylate + Ubiquinol-8 | cytosol | - | KOCFGI_00116 and KOCFGI_00119 | -
GLYCTO3: Glycolate oxidase | Glycolate + Menaquinone 8 → Glyoxylate + Menaquinol 8 | cytosol | - | KOCFGI_04218 or (KOCFGI_00116 and KOCFGI_00119) | -
GLYCTO4: Glycolate oxidase | 2-Demethylmenaquinone 8 + Glycolate → 2-Demethylmenaquinol 8 + Glyoxylate | cytosol | - | KOCFGI_00116 and KOCFGI_00119 | -
PMANM: Phosphomannomutase | D-Mannose 1-phosphate ⇌ D-Mannose 6-phosphate | cytosol | 5.4.2.8 | KOCFGI_03447 | -
MN6PP: Mannose 6-phosphate phosphatase | H2O + D-Mannose 6-phosphate → D-Mannose + Phosphate | cytosol | - | KOCFGI_05814 | -
RU5PP: Ribulose-5-Phosphate Phosphatase | H2O + D-Ribulose 5-phosphate → Phosphate + D-Ribulose | cytosol | - | KOCFGI_03318 | -
SUCR: Sucrose hydrolyzing enzyme | H2O + Sucrose → D-Fructose + D-Glucose | cytosol | 2.4.1.10, 2.4.1.4, 2.4.1.9, 3.2.1.10, 3.2.1.20, 3.2.1.26, 3.2.1.48 | KOCFGI_02129 | -
TCBO: Tricarballylate oxidase | Ubiquinone-8 + Tricarballylate → Cis-Aconitate + Ubiquinol-8 | cytosol | - | KOCFGI_05343 and KOCFGI_05344 | -
UDPG4E: UDPglucose 4-epimerase | UDPglucose ⇌ UDPgalactose | cytosol | 5.1.3.2 | KOCFGI_00785 or KOCFGI_03749 or KOCFGI_04845 or KOCFGI_05078 or KOCFGI_05738 or KOCFGI_06150 | -
URIH: Uridine hydrolase | H2O + Uridine → D-Ribose + Uracil | cytosol | 3.2.2.3 | KOCFGI_02528 or KOCFGI_03629 or KOCFGI_05307 | -
VCOAD: Acyl-CoA dehydrogenase (pentanoyl-CoA) | Flavin adenine dinucleotide oxidized + Pentanoyl-CoA ⇌ Flavin adenine dinucleotide reduced + Pent-2-enoyl-CoA | cytosol | - | KOCFGI_01892 or KOCFGI_04877 or KOCFGI_05657 | -
XYLI1: Xylose isomerase | D-Xylose ⇌ D-Xylulose | cytosol | 5.3.1.5 | KOCFGI_02508 or KOCFGI_06133 | -
XYLK: Xylulokinase | ATP + D-Xylulose → ADP + H+ + D-Xylulose 5-phosphate | cytosol | 2.7.1.17 | KOCFGI_02509 or KOCFGI_04285 or KOCFGI_04291 or KOCFGI_04301 | -
XYLK2: L-xylulokinase | ATP + L-Xylulose → ADP + H+ + L-Xylulose 5-phosphate | cytosol | 2.7.1.53 | KOCFGI_04113 or KOCFGI_04155 | -
GGGABADr: Gamma-glutamyl-gamma aminobutyric acid dehydrogenase | Gamma-glutamyl-gamma-butyraldehyde + H2O + Nicotinamide adenine dinucleotide phosphate ⇌ Gamma-glutamyl-gamma aminobutyric acid + 2 H+ + Nicotinamide adenine dinucleotide phosphate - reduced | cytosol | 1.2.1.- | KOCFGI_05813 or KOCFGI_05923 | -
GGGABAH: Gamma-glutamyl-gamma-aminobutyric acid hydrolase | Gamma-glutamyl-gamma aminobutyric acid + H2O → 4-Aminobutanoate + L-Glutamate | cytosol | 3.5.1.94 | KOCFGI_02470 | -
GGPTRCS: Gamma glutamyl putrescine synthase | ATP + L-Glutamate + Putrescine → ADP + Gamma-glutamyl-putrescine + H+ + Phosphate | cytosol | 6.3.1.11 | KOCFGI_00524 or KOCFGI_03125 or KOCFGI_03921 or KOCFGI_04421 or KOCFGI_05542 | -
GGPTRCO: Gamma glutamyl putrescine oxidase | Gamma-glutamyl-putrescine + H2O + O2 → Gamma-glutamyl-gamma-butyraldehyde + Hydrogen peroxide + Ammonium | cytosol | - | KOCFGI_03126 or KOCFGI_03920 or KOCFGI_04016 or KOCFGI_04355 | -